SRR9220462.asm1 (Gibbons-Lab/2021_microbiome_course_data): Aromatic Compound degradation
Organism: an organism or community that the file does not name
4 reactions and 1 gene.
The model file names no subsystems; reactions are grouped by the subsystem or pathway that their identifiers have in BiGG, VMH, KEGG or MetaCyc, so a group may be only a fragment of its pathway.

1. Benzoylsuccinyl-CoA thiolase (BSCT)
   Coenzyme A + 4 H+ + O-Succinylbenzoyl-CoA ⇌ Benzoyl-CoA + Succinyl-CoA  (cytosol)

2. Succinyl:benzoate CoA transferase (SUCBZT1)
   Benzoate + 4 H+ + Succinyl-CoA ⇌ Benzoyl-CoA + Succinate  (cytosol)

3. Benzyl alcohol dehydrogenase (BZALDH), EC 1.1.1.1, 1.1.1.21, 1.1.1.90
   Benzyl alcohol + Nicotinamide adenine dinucleotide ⇌ Benzaldehyde + H+ + Nicotinamide adenine dinucleotide - reduced  (cytosol)
   Genes: k141_307_2

4. Benzaldehyde dehydrogenase (BZDH), EC 1.2.1.28, 1.2.1.29
   Benzaldehyde + H2O + Nicotinamide adenine dinucleotide ⇌ Benzoate + 2 H+ + Nicotinamide adenine dinucleotide - reduced  (cytosol)